One subsystem of iVS941_fixed (DanniD3/REI601M_lokaverkefni), a genome-scale metabolic model of an organism or community that the file does not name: 3 reactions.
The model file names no subsystems; reactions are grouped by the subsystem or pathway that their identifiers have in BiGG, VMH, KEGG or MetaCyc, so a group may be only a fragment of its pathway.

- H+ + H2O + DCMP C9H12N3O7P ⇌ Ammonium + DUMP C9H11N2O8P in the cytoplasm. dCMP deaminase (EC 3.5.4.12), no gene assigned.
- H2O + UTP C9H11N2O15P3 → H+ + Phosphate + UDP C9H11N2O12P2 in the cytoplasm. nucleoside-triphosphatase UTP (EC 3.1.3.2, 3.6.1.15, 3.6.1.39), no gene assigned.
- H2O + Cytosine ⇌ Uracil + NH3 in the cytoplasm. Cytosine aminohydrolase, no gene assigned.

Subsystem: Pyrimidine metabolism